Transport, Inner Membrane in an organism or community that the file does not name (part 1 of 2)
Subsystem of Bacteroides_carvme_gapfilled_arul (Aruldoss-Immanuel/Community_model), a genome-scale metabolic model of an organism or community that the file does not name. It holds 187 reactions and 67 genes.
The model file names no subsystems; reactions are grouped by the subsystem or pathway that their identifiers have in BiGG, VMH, KEGG or MetaCyc, so a group may be only a fragment of its pathway.

1. 1,2 diacylglycerol transport via flipping (periplasm to cytoplasm, n-C14:0) (12DGR140tipp)
   1,2-Diacyl-sn-glycerol (ditetradecanoyl, n-C14:0) [periplasm] → 1,2-Diacyl-sn-glycerol (ditetradecanoyl, n-C14:0) [cytosol]

2. 1,2 diacylglycerol transport via flipping (periplasm to cytoplasm, n-C16:0) (12DGR160tipp)
   1,2-Diacyl-sn-glycerol (dihexadecanoyl, n-C16:0) [periplasm] → 1,2-Diacyl-sn-glycerol (dihexadecanoyl, n-C16:0) [cytosol]

3. 1,2 diacylglycerol transport via flipping (periplasm to cytoplasm, n-C18:0) (12DGR180tipp)
   1,2-Diacyl-sn-glycerol (dioctadecanoyl, n-C18:0) [periplasm] → 1,2-Diacyl-sn-glycerol (dioctadecanoyl, n-C18:0) [cytosol]

4. 1,2 diacylglycerol transport via flipping (periplasm to cytoplasm, n-C18:1) (12DGR181tipp)
   1,2-Diacyl-sn-glycerol (dioctadec-11-enoyl, n-C18:1) [periplasm] → 1,2-Diacyl-sn-glycerol (dioctadec-11-enoyl, n-C18:1) [cytosol]

5. 1,4-alpha-D-glucan transport via ABC system (periplasm) (14GLUCANabcpp)
   1,4-alpha-D-glucan [periplasm] + ATP [cytosol] + H2O [cytosol] → 1,4-alpha-D-glucan [cytosol] + ADP [cytosol] + H+ [cytosol] + Phosphate [cytosol]

6. 2-Acyl-sn-glycero-3-phosphatidate (n-C14:1) transporter via facilitated diffusion (periplasm) (2AGPA141tipp)
   2-tetradec-7-enoyl-sn-glycerol 3-phosphate [periplasm] → 2-tetradec-7-enoyl-sn-glycerol 3-phosphate [cytosol]

7. 2-Acyl-sn-glycero-3-phosphatidate (n-C16:1) transporter via facilitated diffusion (periplasm) (2AGPA161tipp)
   2-hexadec-9-enoyl-sn-glycerol 3-phosphate [periplasm] → 2-hexadec-9-enoyl-sn-glycerol 3-phosphate [cytosol]

8. 2-Acyl-sn-glycero-3-phosphoethanolamine (n-C12:0) transporter via facilitated diffusion (periplasm) (2AGPE120tipp)
   2-Acyl-sn-glycero-3-phosphoethanolamine (n-C12:0) [periplasm] → 2-Acyl-sn-glycero-3-phosphoethanolamine (n-C12:0) [cytosol]

9. 2-Acyl-sn-glycero-3-phosphoethanolamine (n-C14:0) transporter via facilitated diffusion (periplasm) (2AGPE140tipp)
   2-Acyl-sn-glycero-3-phosphoethanolamine (n-C14:0) [periplasm] → 2-Acyl-sn-glycero-3-phosphoethanolamine (n-C14:0) [cytosol]

10. 2-Acyl-sn-glycero-3-phosphoethanolamine (n-C14:1) transporter via facilitated diffusion (periplasm) (2AGPE141tipp)
   2-Acyl-sn-glycero-3-phosphoethanolamine (n-C14:1) [periplasm] → 2-Acyl-sn-glycero-3-phosphoethanolamine (n-C14:1) [cytosol]

11. 2-Acyl-sn-glycero-3-phosphoethanolamine (n-C16:0) transporter via facilitated diffusion (periplasm) (2AGPE160tipp)
   2-Acyl-sn-glycero-3-phosphoethanolamine (n-C16:0) [periplasm] → 2-Acyl-sn-glycero-3-phosphoethanolamine (n-C16:0) [cytosol]

12. 2-Acyl-sn-glycero-3-phosphoethanolamine (n-C16:1) transporter via facilitated diffusion (periplasm) (2AGPE161tipp)
   2-Acyl-sn-glycero-3-phosphoethanolamine (n-C16:1) [periplasm] → 2-Acyl-sn-glycero-3-phosphoethanolamine (n-C16:1) [cytosol]

13. 2-Acyl-sn-glycero-3-phosphoethanolamine (n-C18:0) transporter via facilitated diffusion (periplasm) (2AGPE180tipp)
   2-Acyl-sn-glycero-3-phosphoethanolamine (n-C18:0) [periplasm] → 2-Acyl-sn-glycero-3-phosphoethanolamine (n-C18:0) [cytosol]

14. 2-Acyl-sn-glycero-3-phosphoethanolamine (n-C18:1) transporter via facilitated diffusion (periplasm) (2AGPE181tipp)
   2-Acyl-sn-glycero-3-phosphoethanolamine (n-C18:1) [periplasm] → 2-Acyl-sn-glycero-3-phosphoethanolamine (n-C18:1) [cytosol]

15. 2-Acyl-sn-glycero-3-phosphoglycerol (n-C12:0) transporter via facilitated diffusion (periplasm) (2AGPG120tipp)
   2-Acyl-sn-glycero-3-phosphoglycerol (n-C12:0) [periplasm] → 2-Acyl-sn-glycero-3-phosphoglycerol (n-C12:0) [cytosol]

16. 2-Acyl-sn-glycero-3-phosphoglycerol (n-C14:1) transporter via facilitated diffusion (periplasm) (2AGPG141tipp)
   2-Acyl-sn-glycero-3-phosphoglycerol (n-C14:1) [periplasm] → 2-Acyl-sn-glycero-3-phosphoglycerol (n-C14:1) [cytosol]

17. 2-Acyl-sn-glycero-3-phosphoglycerol (n-C16:1) transporter via facilitated diffusion (periplasm) (2AGPG161tipp)
   2-Acyl-sn-glycero-3-phosphoglycerol (n-C16:1) [periplasm] → 2-Acyl-sn-glycero-3-phosphoglycerol (n-C16:1) [cytosol]

18. 3,4DHBZ1t LPAREN pp RPAREN (3_4DHBZ1t_pp)
   3,4-Dihydroxybenzoate [periplasm] + H+ [periplasm] → 3,4-Dihydroxybenzoate [cytosol] + H+ [cytosol]
   Genes: QMW88428_1

19. P-aminobenzoyl glutamate:H+ symporter (4ABZGLUtr)
   4-aminobenzoyl-glutamate [periplasm] + H+ [periplasm] → 4-aminobenzoyl-glutamate [cytosol] + H+ [cytosol]
   Genes: QMW87784_1

20. 4 Oxopentanoate transport via Na symport (4OXPTNtpp)
   4 Oxopentanoate [periplasm] + Sodium [periplasm] → 4 Oxopentanoate [cytosol] + Sodium [cytosol]

21. O-Acetyl-L-serine export via facilitated transport (ACSERtpp)
   O-Acetyl-L-serine [cytosol] → O-Acetyl-L-serine [periplasm]
   Genes: QMW85540_1

22. Adenine transport via proton symport (reversible) (periplasm) (ADEt2rpp)
   Adenine [periplasm] + H+ [periplasm] → Adenine [cytosol] + H+ [cytosol]
   Genes: QMW86803_1

23. Adenosine transport in via proton symport (periplasm) (ADNt2pp)
   Adenosine [periplasm] + H+ [periplasm] → Adenosine [cytosol] + H+ [cytosol]
   Genes: QMW86665_1

24. D-alanyl-D-alanine (DalaDala) transport via ABC system (periplasm) (ALAALAabcpp)
   D-Alanyl-D-alanine [periplasm] + ATP [cytosol] + H2O [cytosol] → ADP [cytosol] + D-Alanyl-D-alanine [cytosol] + H+ [cytosol] + Phosphate [cytosol]

25. L-alanine transport via ABC system (periplasm) (ALAabcpp)
   L-Alanine [periplasm] + ATP [cytosol] + H2O [cytosol] → ADP [cytosol] + L-Alanine [cytosol] + H+ [cytosol] + Phosphate [cytosol]
   Genes: QMW86001_1

26. Ampicilin transport  periplasm (APCtpp)
   Ampicillin [periplasm] → Ampicillin [cytosol]

27. L-arabinose transport via proton antiport (periplasm) (ARBt3ipp)
   L-Arabinose [cytosol] + H+ [periplasm] → L-Arabinose [periplasm] + H+ [cytosol]
   Genes: QMW85531_1

28. Arginine/agmatine antiport (periplasm) (ARGAGMt7pp)
   Agmatine [cytosol] + L-Arginine [periplasm] ⇌ Agmatine [periplasm] + L-Arginine [cytosol]

29. L-arginine transport via ABC system (periplasm) (ARGabcpp), EC 3.6.3.21
   L-Arginine [periplasm] + ATP [cytosol] + H2O [cytosol] → ADP [cytosol] + L-Arginine [cytosol] + H+ [cytosol] + Phosphate [cytosol]
   Genes: QMW88244_1

30. Arsenate reversible transport via symport (periplasm) (ASO4rt2rpp)
   Arsenate [periplasm] + H+ [periplasm] → Arsenate [cytosol] + H+ [cytosol]
   Genes: QMW86948_1

31. L-asparate transport via proton symport (3 H) (periplasm) (ASPt2_3pp)
   L-Aspartate [periplasm] + 3 H+ [periplasm] → L-Aspartate [cytosol] + 3 H+ [cytosol]
   Genes: QMW85197_1

32. Benzyl alcohol transport in via proton symport (periplasm) (BZALCt2pp)
   Benzyl alcohol [periplasm] + H+ [periplasm] → Benzyl alcohol [cytosol] + H+ [cytosol]

33. Cadmium (Cd+2) transport out via proton antiport (periplasm) (CD2t4pp)
   Cadmium [cytosol] + H+ [periplasm] + Potassium [periplasm] → Cadmium [periplasm] + H+ [cytosol] + Potassium [cytosol]
   Genes: QMW87546_1 or (QMW85126_1 and QMW87714_1 and QMW89254_1) or (QMW86327_1 and QMW87720_1 and QMW87721_1) or (QMW85126_1 and QMW87714_1 and QMW88151_1 and QMW89254_1) or (QMW86327_1 and QMW87720_1 and QMW87721_1 and QMW88151_1)

34. Choline transport via proton antiport (periplasm) (CHLt3pp)
   Choline [cytosol] + H+ [periplasm] → Choline [periplasm] + H+ [cytosol]
   Genes: QMW88381_1

35. Chloramphenicol transport via diffusion  periplasm to cytosol (CMt2ppi)
   Chloramphenicol [periplasm] → Chloramphenicol [cytosol]

36. CO2 transporter via diffusion (periplasm) (CO2tpp)
   CO2 [periplasm] ⇌ CO2 [cytosol]
   Genes: none (spontaneous)

37. Cobalt transport out via proton antiporter (periplasm) (COBALTt4pp)
   Co2+ [cytosol] + H+ [periplasm] + Potassium [periplasm] → Co2+ [periplasm] + H+ [cytosol] + Potassium [cytosol]
   Genes: QMW87546_1 or (QMW85126_1 and QMW87714_1 and QMW89254_1) or (QMW86327_1 and QMW87720_1 and QMW87721_1) or (QMW85126_1 and QMW87714_1 and QMW88151_1 and QMW89254_1) or (QMW86327_1 and QMW87720_1 and QMW87721_1 and QMW88151_1)

38. Coprogen transport via ABC system (periplasm) (CPGNabcpp)
   ATP [cytosol] + Coprogen [periplasm] + H2O [cytosol] → ADP [cytosol] + Coprogen [cytosol] + H+ [cytosol] + Phosphate [cytosol]
   Genes: QMW89039_1

39. L-carnitine transport via ABC system (periplasm) (CRNabcpp)
   ATP [cytosol] + L-Carnitine [periplasm] + H2O [cytosol] → ADP [cytosol] + L-Carnitine [cytosol] + H+ [cytosol] + Phosphate [cytosol]
   Genes: QMW88714_1 and QMW88715_1

40. Crotonobetaine transport via ABC system (periplasm) (CTBTabcpp)
   ATP [cytosol] + Crotonobetaine [periplasm] + H2O [cytosol] → ADP [cytosol] + Crotonobetaine [cytosol] + H+ [cytosol] + Phosphate [cytosol]
   Genes: QMW88714_1 and QMW88715_1

41. Cronobetaine outward transport (H+ antiport) (CTBTt2rpp)
   Crotonobetaine [periplasm] + H+ [periplasm] ⇌ Crotonobetaine [cytosol] + H+ [cytosol]

42. Copper transport via ABC system (periplasm) (CUabcpp), EC 3.6.3.4
   ATP [cytosol] + Copper [periplasm] + H2O [cytosol] → ADP [cytosol] + Copper [cytosol] + H+ [cytosol] + Phosphate [cytosol]
   Genes: QMW88105_1 or QMW88520_1

43. Cyanate transport via proton symport  periplasm (CYANt2pp)
   Hydrogen cyanide [periplasm] + H+ [periplasm] → Hydrogen cyanide [cytosol] + H+ [cytosol]

44. Cytidine transport in via proton symport (periplasm) (CYTDt2pp)
   Cytidine [periplasm] + H+ [periplasm] → Cytidine [cytosol] + H+ [cytosol]
   Genes: QMW86665_1

45. Deoxyadenosine transport in via proton symport (periplasm) (DADNt2pp)
   Deoxyadenosine [periplasm] + H+ [periplasm] → Deoxyadenosine [cytosol] + H+ [cytosol]
   Genes: QMW86665_1

46. Deoxycytidine transport in via proton symport (periplasm) (DCYTt2pp)
   Deoxycytidine [periplasm] + H+ [periplasm] → Deoxycytidine [cytosol] + H+ [cytosol]
   Genes: QMW86665_1

47. Deoxyguanosine transport in via proton symport (periplasm) (DGSNt2pp)
   Deoxyguanosine [periplasm] + H+ [periplasm] → Deoxyguanosine [cytosol] + H+ [cytosol]
   Genes: QMW86665_1

48. Deoxyinosine transport in via proton symport (periplasm) (DINSt2pp)
   Deoxyinosine [periplasm] + H+ [periplasm] → Deoxyinosine [cytosol] + H+ [cytosol]
   Genes: QMW86665_1

49. Deoxyuridine transport in via proton symport (periplasm) (DURIt2pp)
   Deoxyuridine [periplasm] + H+ [periplasm] → Deoxyuridine [cytosol] + H+ [cytosol]
   Genes: QMW86665_1

50. Ethanol reversible transport via diffusion (periplasm) (ETOHtrpp)
   Ethanol [periplasm] ⇌ Ethanol [cytosol]
   Genes: none (spontaneous)

51. FAD transporter, periplasm (FADt)
   FAD [cytosol] → FAD [periplasm]
   Genes: QMW86171_1

52. Iron (III) transport via ABC system (GTP) (periplasm) (FE3Gabcpp)
   Iron (Fe3+) [periplasm] + GTP [cytosol] + H2O [cytosol] → Iron (Fe3+) [cytosol] + GDP [cytosol] + H+ [cytosol] + Phosphate [cytosol]
   Genes: QMW86200_1

53. Enterochelin transport (secretion) (FEENTERtpp)
   Enterochelin [cytosol] + H+ [periplasm] → Enterochelin [periplasm] + H+ [cytosol]

54. FMN transporter, periplasm (FMNt)
   FMN C17H19N4O9P [cytosol] → FMN C17H19N4O9P [periplasm]
   Genes: QMW86171_1

55. Formate transport via diffusion (cytoplasm to periplasm) (FORtppi)
   Formate [cytosol] → Formate [periplasm]

56. L-fucose transport via proton symport (periplasm) (FUCtpp)
   L-Fucose [periplasm] + H+ [periplasm] → L-Fucose [cytosol] + H+ [cytosol]
   Genes: QMW85990_1

57. Fumarate transport via proton symport (3 H) (periplasm) (FUMt2_3pp)
   Fumarate [periplasm] + 3 H+ [periplasm] → Fumarate [cytosol] + 3 H+ [cytosol]
   Genes: QMW85197_1

58. Succinate:fumarate antiporter (periplasm) (SUCFUMtpp)
   Fumarate [periplasm] + Succinate [cytosol] ⇌ Fumarate [cytosol] + Succinate [periplasm]
   Genes: QMW85197_1

59. Succinate transport via diffusion in (periplasm) (SUCCt1pp)
   Succinate [periplasm] ⇌ Succinate [cytosol]

60. Succinate:D-tartrate antiporter (periplasm) (SUCTARTtpp)
   Succinate [cytosol] + D-tartrate [periplasm] ⇌ Succinate [periplasm] + D-tartrate [cytosol]

61. Succintate transport via proton symport (3 H) (periplasm) (SUCCt2_3pp)
   3 H+ [periplasm] + Succinate [periplasm] → 3 H+ [cytosol] + Succinate [cytosol]
   Genes: QMW85197_1

62. Sn-glycerol-3-phosphoethanolamine transport via ABC system (periplasm) (G3PEabcpp)
   ATP [cytosol] + Sn-Glycero-3-phosphoethanolamine [periplasm] + H2O [cytosol] → ADP [cytosol] + Sn-Glycero-3-phosphoethanolamine [cytosol] + H+ [cytosol] + Phosphate [cytosol]

63. D-galactonate transport via proton symport (periplasm) (GALCTNt2pp)
   D-Galactonate [periplasm] + H+ [periplasm] → D-Galactonate [cytosol] + H+ [cytosol]
   Genes: QMW86713_1

64. D-galacturonate transport via proton symport, reversible (periplasm) (GALURt2rpp)
   D-Galacturonate [periplasm] + H+ [periplasm] → D-Galacturonate [cytosol] + H+ [cytosol]
   Genes: QMW86458_1

65. D-glucuronate transport via proton symport, reversible (periplasm) (GLCURt2rpp)
   D-Glucuronate [periplasm] + H+ [periplasm] → D-Glucuronate [cytosol] + H+ [cytosol]
   Genes: QMW86458_1

66. L-glutamine transport via ABC system (periplasm) (GLNabcpp), EC 3.6.3.21
   ATP [cytosol] + L-Glutamine [periplasm] + H2O [cytosol] → ADP [cytosol] + L-Glutamine [cytosol] + H+ [cytosol] + Phosphate [cytosol]
   Genes: QMW86014_1

67. 4-aminobutyrate/glutamate antiport (periplasm) (GLUABUTt7pp)
   4-Aminobutanoate [cytosol] + L-Glutamate [periplasm] ⇌ 4-Aminobutanoate [periplasm] + L-Glutamate [cytosol]
   Genes: QMW85018_1

68. Glycerol-3-phosphate : phosphate antiporter (periplasm) (GLYC3Pt6pp)
   Glycerol 3-phosphate [periplasm] + Phosphate [cytosol] → Glycerol 3-phosphate [cytosol] + Phosphate [periplasm]
   Genes: QMW87029_1 or QMW87260_1

69. Glutathione export via ABC system (cytoplasm to periplasm) (GTHRDabc2pp)
   ATP [cytosol] + Reduced glutathione [cytosol] + H2O [cytosol] → ADP [cytosol] + Reduced glutathione [periplasm] + H+ [cytosol] + Phosphate [cytosol]
   Genes: QMW88300_1

70. Guanine transport in via proton symport (periplasm) (GUAt2pp)
   Guanine [periplasm] + H+ [periplasm] → Guanine [cytosol] + H+ [cytosol]
   Genes: QMW86803_1

71. Guanine transport via diffusion (periplasm) (GUAtpp)
   Guanine [periplasm] ⇌ Guanine [cytosol]

72. H2O transport via diffusion (periplasm) (H2Otpp)
   H2O [periplasm] ⇌ H2O [cytosol]
   Genes: QMW87020_1 (can also be spontaneous)

73. Hydrogen transport diffusion (periplasm) (H2tpp)
   Hydrogen [periplasm] ⇌ Hydrogen [cytosol]
   Genes: none (spontaneous)

74. L-histidine transport via ABC system (periplasm) (HISabcpp), EC 3.6.3.21
   ATP [cytosol] + H2O [cytosol] + L-Histidine [periplasm] → ADP [cytosol] + H+ [cytosol] + L-Histidine [cytosol] + Phosphate [cytosol]
   Genes: QMW88244_1

75. H+/K+ gastric/non-gastric P-ATPase and ABC ATPase (periplasm) (HKtpp), EC 3.6.3.10, 3.6.3.12
   ATP [cytosol] + H2O [cytosol] + Potassium [periplasm] → ADP [cytosol] + H+ [periplasm] + Potassium [cytosol] + Phosphate [cytosol]
   Genes: QMW84875_1

76. Hypoxanthine transport (periplasm) (HYXNtpp)
   Hypoxanthine [periplasm] ⇌ Hypoxanthine [cytosol]

77. Indole transport via proton symport, irreversible (periplasm) (INDOLEt2pp)
   H+ [periplasm] + Indole [periplasm] → H+ [cytosol] + Indole [cytosol]
   Genes: QMW87361_1 or (QMW87361_1 and QMW87362_1) or (QMW87361_1 and QMW88216_1) or (QMW87361_1 and QMW87362_1 and QMW88216_1)

78. L-alanyl-D-glutamate transport in via proton symport (periplasm) (LALADGLUtpp)
   L-alanine-D-glutamate [periplasm] + H+ [periplasm] → L-alanine-D-glutamate [cytosol] + H+ [cytosol]
   Genes: QMW86719_1 or QMW87626_1 or QMW87850_1

79. L-alanyl-L-glutamate transport in via proton symport (periplasm) (LALALGLUtpp)
   L-alanine-L-glutamate [periplasm] + H+ [periplasm] → L-alanine-L-glutamate [cytosol] + H+ [cytosol]
   Genes: QMW86719_1 or QMW87626_1 or QMW87850_1

80. Lactose transport via proton aniport (periplasm) (LCTSt3ipp)
   H+ [periplasm] + Lactose [cytosol] → H+ [cytosol] + Lactose [periplasm]
   Genes: QMW85531_1

81. L-leucine transport via ABC system (periplasm) (LEUabcpp)
   ATP [cytosol] + H2O [cytosol] + L-Leucine [periplasm] → ADP [cytosol] + H+ [cytosol] + L-Leucine [cytosol] + Phosphate [cytosol]
   Genes: QMW86001_1

82. L-Lyxose transport via proton symport (periplasm) (LYXt2pp)
   H+ [periplasm] + L-Lyxose [periplasm] → H+ [cytosol] + L-Lyxose [cytosol]
   Genes: QMW86135_1

83. Methanol reversible transport via diffusion (periplasm) (MEOHtrpp)
   Methanol [periplasm] ⇌ Methanol [cytosol]
   Genes: none (spontaneous)

84. D-methionine transport via ABC system (periplasm) (METDabcpp)
   ATP [cytosol] + H2O [cytosol] + D-Methionine [periplasm] → ADP [cytosol] + H+ [cytosol] + D-Methionine [cytosol] + Phosphate [cytosol]
   Genes: QMW87353_1 or QMW88244_1

85. L-methionine transport via ABC system (periplasm) (METabcpp)
   ATP [cytosol] + H2O [cytosol] + L-Methionine [periplasm] → ADP [cytosol] + H+ [cytosol] + L-Methionine [cytosol] + Phosphate [cytosol]
   Genes: QMW87353_1 or QMW88244_1

86. Magnesium transport in via proton symport (periplasm) (MGt2pp)
   H+ [periplasm] + Magnesium [periplasm] → H+ [cytosol] + Magnesium [cytosol]
   Genes: QMW86985_1

87. Manganese transport in via permease (no H+) (MN2tipp)
   Manganese [cytosol] → Manganese [periplasm]
   Genes: QMW86879_1

88. Methanesulfonate transport via ABC system (periplasm) (MSO3abcpp)
   ATP [cytosol] + H2O [cytosol] + Methanesulfonate [periplasm] → ADP [cytosol] + H+ [cytosol] + Methanesulfonate [cytosol] + Phosphate [cytosol]
   Genes: QMW88520_1

89. Passive diffusion (M_XYLtpp)
   M-Xylene [periplasm] ⇌ M-Xylene [cytosol]

90. Nitrogen exchange, diffusion (periplasm) (N2trpp)
   Nitrogen [periplasm] ⇌ Nitrogen [cytosol]

91. Ammonia transport out via proton antiport (NH4t3pp)
   H+ [periplasm] + Ammonium [cytosol] → H+ [cytosol] + Ammonium [periplasm]
   Genes: QMW87727_1

92. Nickel transport out via antiport (periplasm) (NI2t4pp)
   H+ [periplasm] + Potassium [periplasm] + Nickel [cytosol] → H+ [cytosol] + Potassium [cytosol] + Nickel [periplasm]
   Genes: QMW87546_1 or (QMW85126_1 and QMW87714_1 and QMW89254_1) or (QMW86327_1 and QMW87720_1 and QMW87721_1) or (QMW85126_1 and QMW87714_1 and QMW88151_1 and QMW89254_1) or (QMW86327_1 and QMW87720_1 and QMW87721_1 and QMW88151_1)

93. NMN permease (periplasm) (NMNPtpp)
   NMN [periplasm] → NMN [cytosol]
   Genes: QMW84847_1

94. Ornithine transport via ABC system (periplasm) (ORNabcpp), EC 3.6.3.21
   ATP [cytosol] + H2O [cytosol] + Ornithine [periplasm] → ADP [cytosol] + H+ [cytosol] + Ornithine [cytosol] + Phosphate [cytosol]
   Genes: QMW88244_1

95. Phosphatidate transport via ABC system (n-C12:0, periplasm) (PA120abcpp)
   ATP [cytosol] + H2O [cytosol] + 1,2-didodecanoyl-sn-glycerol 3-phosphate [cytosol] → ADP [cytosol] + H+ [cytosol] + 1,2-didodecanoyl-sn-glycerol 3-phosphate [periplasm] + Phosphate [cytosol]
   Genes: QMW85775_1 or QMW86626_1 or QMW88300_1

96. Phosphatidate transport via ABC system (n-C14:0, periplasm) (PA140abcpp)
   ATP [cytosol] + H2O [cytosol] + 1,2-ditetradecanoyl-sn-glycerol 3-phosphate [cytosol] → ADP [cytosol] + H+ [cytosol] + 1,2-ditetradecanoyl-sn-glycerol 3-phosphate [periplasm] + Phosphate [cytosol]
   Genes: QMW85775_1 or QMW86626_1

97. Phosphatidate transport via ABC system (n-C14:1, periplasm) (PA141abcpp)
   ATP [cytosol] + H2O [cytosol] + 1,2-ditetradec-7-enoyl-sn-glycerol 3-phosphate [cytosol] → ADP [cytosol] + H+ [cytosol] + 1,2-ditetradec-7-enoyl-sn-glycerol 3-phosphate [periplasm] + Phosphate [cytosol]
   Genes: QMW85775_1 or QMW86626_1

98. Phosphatidate transport via ABC system (n-C16:0, periplasm) (PA160abcpp)
   ATP [cytosol] + H2O [cytosol] + 1,2-dihexadecanoyl-sn-glycerol 3-phosphate [cytosol] → ADP [cytosol] + H+ [cytosol] + 1,2-dihexadecanoyl-sn-glycerol 3-phosphate [periplasm] + Phosphate [cytosol]
   Genes: QMW85775_1 or QMW86626_1 or QMW88300_1

99. Phosphatidate transport via ABC system (n-C16:1, periplasm) (PA161abcpp)
   ATP [cytosol] + H2O [cytosol] + 1,2-dihexadec-9-enoyl-sn-glycerol 3-phosphate [cytosol] → ADP [cytosol] + H+ [cytosol] + 1,2-dihexadec-9-enoyl-sn-glycerol 3-phosphate [periplasm] + Phosphate [cytosol]
   Genes: QMW85775_1 or QMW86626_1 or QMW88300_1

100. Phosphatidate transport via ABC system (n-C18:0, periplasm) (PA180abcpp)
   ATP [cytosol] + H2O [cytosol] + 1,2-dioctadecanoyl-sn-glycerol 3-phosphate [cytosol] → ADP [cytosol] + H+ [cytosol] + 1,2-dioctadecanoyl-sn-glycerol 3-phosphate [periplasm] + Phosphate [cytosol]
   Genes: QMW85775_1 or QMW86626_1 or QMW88300_1